Membrane Lipid Metabolism in an organism or community that the file does not name
Subsystem of ZS_bin_11_pep (JianfengLiu1/Biohydrogen_GEMs_iMeta), a genome-scale metabolic model of an organism or community that the file does not name. It holds 28 reactions and 6 genes.
The model file names no subsystems; reactions are grouped by the subsystem or pathway that their identifiers have in BiGG, VMH, KEGG or MetaCyc, so a group may be only a fragment of its pathway.

- 3-Oxooctadecanoyl-CoA + CoA ⇌ Acetyl-CoA + Palmitoyl-CoA (n-C16:0CoA) in the cytosol. Acetyl-CoA acyltransferase (hexadecanoyl-CoA), (r), no gene assigned.
- 2 Acetyl-CoA ⇌ Acetoacetyl-CoA + CoA in the cytosol. Acetyl-CoA C-acetyltransferase (EC 2.3.1.9), encoded by ZS_bin_11_GM000530.
- Acetyl-CoA + Butanoyl-CoA ⇌ 3-Oxohexanoyl-CoA + CoA in the cytosol. Acetyl-CoA C-acyltransferase (butanoyl-CoA) (r) (EC 2.3.1.16, 2.3.1.9), no gene assigned.
- 3-Oxohexanoyl-CoA + H+ + NADH ⇌ (S)-3-Hydroxyhexanoyl-CoA + NAD+ in the cytosol. 3-hydroxyacyl-CoA dehydrogenase (3-oxohexanoyl-CoA) (EC 1.1.1.211, 1.1.1.35), no gene assigned.
- (S)-3-Hydroxyhexanoyl-CoA ⇌ H2O + Trans-Hex-2-enoyl-CoA in the cytosol. 3-hydroxyacyl-CoA dehydratase (3-hydroxyhexanoyl-CoA) (EC 4.2.1.17, 4.2.1.74), encoded by ZS_bin_11_GM001030.
- Acetyl-CoA + Octanoyl-CoA (n-C8:0CoA) ⇌ 3-Oxodecanoyl-CoA + CoA in the cytosol. Acetyl-CoA C-acyltransferase (octanoyl-CoA) (r) (EC 2.3.1.16, 2.3.1.9), no gene assigned.
- 3-Oxodecanoyl-CoA + H+ + NADH ⇌ (S)-3-Hydroxydecanoyl-CoA + NAD+ in the cytosol. 3-hydroxyacyl-CoA dehydrogenase (3-oxodecanoyl-CoA) (EC 1.1.1.211, 1.1.1.35), no gene assigned.
- (S)-3-Hydroxydecanoyl-CoA ⇌ Trans-Dec-2-enoyl-CoA + H2O in the cytosol. 3-hydroxyacyl-CoA dehydratase (3-hydroxydecanoyl-CoA) (EC 4.2.1.17, 4.2.1.74), encoded by ZS_bin_11_GM001030.
- Acetyl-CoA + Tetradecanoyl-CoA (n-C14:0CoA) ⇌ 3-Oxohexadecanoyl-CoA + CoA in the cytosol. Acetyl-CoA C-acyltransferase (tetradecanoyl-CoA) (r) (EC 2.3.1.155, 2.3.1.16, 2.3.1.9), no gene assigned.
- 3-Oxohexadecanoyl-CoA + H+ + NADH ⇌ (S)-3-Hydroxyhexadecanoyl-CoA + NAD+ in the cytosol. 3-hydroxyacyl-CoA dehydrogenase (3-oxohexadecanoyl-CoA) (EC 1.1.1.211, 1.1.1.35), no gene assigned.
- (S)-3-Hydroxyhexadecanoyl-CoA ⇌ H2O + Trans-Hexadec-2-enoyl-CoA in the cytosol. 3-hydroxyacyl-CoA dehydratase (3-hydroxyhexadecanoyl-CoA) (EC 4.2.1.17, 4.2.1.74), encoded by ZS_bin_11_GM001030.
- Hexadecenoyl-CoA (n-C16:1CoA) ⇌ Trans-Hexadec-2-enoyl-CoA in the cytosol. 3-cis-2-trans-enoyl-CoA isomerase (EC 5.3.3.8), encoded by ZS_bin_11_GM001030.
- Acetyl-CoA + ATP + Bicarbonate → ADP + H+ + Malonyl CoA + Phosphate in the cytosol. Acetyl-CoA carboxylase (EC 6.4.1.2), encoded by ZS_bin_11_GM000921.
- Dodecanoyl-CoA (n-C12:0CoA) + FAD ⇌ Trans-Dodec-2-enoyl-CoA + FADH2 in the cytosol. Acyl-CoA dehydrogenase (dodecanoyl-CoA) (EC 1.3.3.6, 1.3.8.7, 1.3.8.8, 1.3.99.-, 1.3.99.3), no gene assigned.
- (S)-3-Hydroxydodecanoyl-CoA ⇌ Trans-Dodec-2-enoyl-CoA + H2O in the cytosol. 3-hydroxyacyl-CoA dehydratase (3-hydroxydodecanoyl-CoA) (EC 4.2.1.17, 4.2.1.74), encoded by ZS_bin_11_GM001030.
- FAD + Stearoyl-CoA (n-C18:0CoA) ⇌ FADH2 + Trans-Octadec-2-enoyl-CoA in the cytosol. Acyl-CoA dehydrogenase (octadecanoyl-CoA), no gene assigned.
- Octadecenoyl-CoA (n-C18:1CoA) ⇌ Trans-Octadec-2-enoyl-CoA in the cytosol. 3-cis-2-trans-enoyl-CoA isomerase (EC 5.3.3.8), encoded by ZS_bin_11_GM001030.
- (S)-3-Hydroxyoctadecanoyl-CoA ⇌ H2O + Trans-Octadec-2-enoyl-CoA in the cytosol. 3-hydroxyacyl-CoA dehydratase (3-hydroxyoctadecanoyl-CoA) (EC 4.2.1.134, 4.2.1.17), encoded by ZS_bin_11_GM001030.
- Tetradecenoyl-CoA (n-C14:1CoA) ⇌ Trans-Tetradec-2-enoyl-CoA in the cytosol. 3-cis-2-trans-enoyl-CoA isomerase (EC 5.3.3.8), encoded by ZS_bin_11_GM001030.
- (S)-3-Hydroxytetradecanoyl-CoA ⇌ H2O + Trans-Tetradec-2-enoyl-CoA in the cytosol. 3-hydroxyacyl-CoA dehydratase (3-hydroxytetradecanoyl-CoA) (EC 4.2.1.17, 4.2.1.74), encoded by ZS_bin_11_GM001030.
- (S)-3-Hydroxybutanoyl-CoA ⇌ Crotonoyl-CoA + H2O in the cytosol. 3-hydroxyacyl-CoA dehydratase (3-hydroxybutanoyl-CoA) (EC 4.2.1.150, 4.2.1.17, 4.2.1.55), encoded by ZS_bin_11_GM001030.
- Crotonoyl-CoA + FADH2 → Butanoyl-CoA + FAD in the cytosol. Acyl-CoA dehydrogenase (butanoyl-CoA), encoded by ZS_bin_11_GM001036 or ZS_bin_11_GM001037 or ZS_bin_11_GM001038.
- Butanoyl-CoA + FAD → Crotonoyl-CoA + FADH2 in the cytosol. Acyl-CoA dehydrogenase (butanoyl-CoA) (EC 1.3.3.6, 1.3.8.1, 1.3.8.7, 1.3.99.-, 1.3.99.3), no gene assigned.
- 3-Oxooctanoyl-CoA + H+ + NADH ⇌ (S)-3-Hydroxyoctanoyl-CoA + NAD+ in the cytosol. 3-hydroxyacyl-CoA dehydrogenase (3-oxooctanoyl-CoA) (EC 1.1.1.211, 1.1.1.35), no gene assigned.
- (S)-3-Hydroxyoctanoyl-CoA ⇌ H2O + Trans-Oct-2-enoyl-CoA in the cytosol. 3-hydroxyacyl-CoA dehydratase (3-hydroxyoctanoyl-CoA) (EC 4.2.1.17, 4.2.1.74), encoded by ZS_bin_11_GM001030.
- 3-Oxododecanoyl-CoA + H+ + NADH ⇌ (S)-3-Hydroxydodecanoyl-CoA + NAD+ in the cytosol. 3-hydroxyacyl-CoA dehydrogenase (3-oxododecanoyl-CoA) (EC 1.1.1.211, 1.1.1.35), no gene assigned.
- 3-Oxotetradecanoyl-CoA + H+ + NADH ⇌ (S)-3-Hydroxytetradecanoyl-CoA + NAD+ in the cytosol. 3-hydroxyacyl-CoA dehydrogenase (3-oxotetradecanoyl-CoA) (EC 1.1.1.211, 1.1.1.35), no gene assigned.
- 3-Oxooctadecanoyl-CoA + H+ + NADH ⇌ (S)-3-Hydroxyoctadecanoyl-CoA + NAD+ in the cytosol. 3-hydroxyacyl-CoA dehydrogenase (3-oxooctadecanoyl-CoA), peroxisomal (EC 1.1.1.35), no gene assigned.